Arginine and proline metabolism in an organism or community that the file does not name
Subsystem of MegaModel for ASV00030;seqs=1023078;samples=1476 from 1 members (ModelSEED/MicrobiomeNotebooks), a genome-scale metabolic model of an organism or community that the file does not name. It holds 23 reactions and 21 genes.
The model file names no subsystems; reactions are grouped by the subsystem or pathway that their identifiers have in BiGG, VMH, KEGG or MetaCyc, so a group may be only a fragment of its pathway.

- 4-Aminobutanal + H2O + NAD+ => 4-Aminobutanoate + 2 H+ + NADH in the cytosol. Aminobutyraldehyde Dehydrogenase (EC 1.2.1.-, 1.2.1.19, 1.2.1.3), encoded by g.239965.CDS.1397.
- N-acetyl-L-glutamate(2-) + ATP => N-acetyl-L-gamma-glutamyl phosphate(3-) + ADP in the cytosol. acetylglutamate kinase (EC 2.7.2.8), encoded by g.239965.CDS.773 or g.239965.CDS.773.
- 2-acetamido-5-oxopentanoate + NADP+ + phosphate <=> N-acetyl-L-gamma-glutamyl phosphate(3-) + H+ + NADPH in the cytosol. N-acetyl-g-glutamyl-phosphate reductase (EC 1.2.1.38), encoded by g.239965.CDS.539.
- 2-Oxoglutarate + N(2)-acetyl-L-ornithine <=> 2-acetamido-5-oxopentanoate + L-glutamate in the cytosol. acetylornithine transaminase (EC 2.6.1.11), encoded by g.239965.CDS.188.
- ATP + L-glutamate => ADP + L-Glutamate 5-phosphate in the cytosol. glutamate 5-kinase (EC 2.7.2.11), encoded by g.239965.CDS.1255.
- L-Glutamate 5-phosphate + H+ + NADPH <=> L-Glutamate 5-semialdehyde + NADP+ + phosphate in the cytosol. Glutamate-5-semialdehyde dehydrogenase, reversible (EC 1.2.1.41), encoded by g.239965.CDS.904.
- L-Glutamate 5-semialdehyde => 1-Pyrroline-5-carboxylate + H2O + H+ in the cytosol. L-Glutamate 5-Semialdehyde Dehydratase (Spontaneous), no gene assigned.
- NADP+ + L-proline <=> 1-Pyrroline-5-carboxylate + 2 H+ + NADPH in the cytosol. L-ProlineNADP+ 5-oxidoreductase (EC 1.5.1.2), encoded by g.239965.CDS.616.
- S-Adenosyl-L-methionine + H+ <=> S-Adenosylmethioninamine + CO2 in the cytosol. Adenosylmethionine Decarboxylase (EC 4.1.1.50), no gene assigned.
- S-Adenosylmethioninamine + Putrescine => Spermidine + 5-Methylthioadenosine + H+ in the cytosol. Spermidine Synthase (EC 2.5.1.16), no gene assigned.
- 5-Methylthioadenosine + H2O => 5-Methylthio-D-ribose + Adenine in the cytosol. methylthioadenosine nucleosidase (EC 3.2.2.16), encoded by g.239965.CDS.269 and g.239965.CDS.269.
- 4-Guanidinobutanamide + H2O => 4-Guanidinobutanoate + Ammonium in the cytosol. amidase (EC 3.5.1.4), encoded by g.239965.CDS.778.
- 2 ATP + L-glutamine + H2O + Bicarbonate => 2 ADP + Carbamoyl phosphate + L-glutamate + 2 H+ + phosphate in the cytosol. Carbamoyl-Phosphate Synthase (Glutamine-Hydrolysing) (EC 6.3.5.5), encoded by g.239965.CDS.7.
- N(2)-acetyl-L-ornithine + Carbamoyl phosphate => N-Acetyl-L-citrulline + phosphate in the cytosol. N-acetylornithine carbamoyltransferase (EC 2.1.3.9), encoded by g.239965.CDS.71.
- Carbamoyl phosphate + Ornithine <=> L-citrulline + H+ + phosphate in the cytosol. ornithine carbamoyltransferase (EC 2.1.3.3), encoded by g.239965.CDS.490.
- L-citrulline + L-aspartate + ATP => AMP + N(omega)-(L-Arginino)succinate + H+ + Diphosphate in the cytosol. Argininosuccinate Synthase (EC 6.3.4.5), encoded by g.239965.CDS.256.
- N(omega)-(L-Arginino)succinate <=> L-arginine + Fumarate in the cytosol. Argininosuccinate Lyase (EC 4.3.2.1), encoded by g.239965.CDS.384.
- erythro-4-hydroxy-L-glutamate(1-) + 2-Oxoglutarate => 4-hydroxy-2-oxoglutarate(2-) + L-glutamate in the cytosol. L-Erythro-4-Hydroxyglutamate:2-Oxoglutarate Aminotransferase (EC 2.6.1.1), encoded by g.239965.CDS.259 or g.239965.CDS.1481 or g.239965.CDS.1021 or g.239965.CDS.941 or g.239965.CDS.6 or g.239965.CDS.555.
- gamma-glutamyl-gamma-butyraldehyde + H2O + NAD+ <=> gamma-glutamyl-gamma aminobutyric acid + 2 H+ + NADH in the cytosol. Gamma-glutamyl-gamma aminobutyric acid dehydrogenase, NAD (EC 1.2.1.-), encoded by g.239965.CDS.1397.
- H+ + Ornithine => Putrescine + CO2 in the cytosol. Ornithine Decarboxylase (EC 4.1.1.17), encoded by g.239965.CDS.1001.
- NAD+ + L-proline => 1-Pyrroline-5-carboxylate + 2 H+ + NADH in the cytosol. L-ProlineNAD+ 5-Oxidoreductase (EC 1.5.1.2, 1.5.99.8), encoded by g.239965.CDS.616.
- N-succinyl-L-citrulline + H2O => L-citrulline + H+ + Succinate in the cytosol. N-succinyl-L-citrulline desuccinylase (spontaneous), no gene assigned.
- Ornithine + Succinate => N2-Succinyl-L-ornithine + H2O in the cytosol. putative succinylornthine synthesis (hypothetical reaction), no gene assigned.

Genes: g.239965.CDS.1397, g.239965.CDS.773, g.239965.CDS.71, g.239965.CDS.188, g.239965.CDS.539, g.239965.CDS.778, g.239965.CDS.384, g.239965.CDS.256, g.239965.CDS.7, g.239965.CDS.259, g.239965.CDS.1481, g.239965.CDS.1021, g.239965.CDS.941, g.239965.CDS.6, g.239965.CDS.555, g.239965.CDS.904, g.239965.CDS.1255, g.239965.CDS.269, g.239965.CDS.490, g.239965.CDS.1001, g.239965.CDS.616